AGORA2 Lactobacillus paracasei CRF28: Glycine, serine, alanine, and threonine metabolism
Organism: Lactobacillus paracasei CRF28
16 reactions and 19 genes.
Reactions are grouped by the subsystem they have in other AGORA2 strains.

reaction | equation | compartment | EC | gene rule | PMID
aspartate kinase, irreversible | L-aspartate + ATP → 4-Phospho-L-aspartate + ADP | cytoplasm | - | 1051654.3.2318.peg or 1051654.3.52.peg | -
aspartate-semialdehyde dehydrogenase | L-Aspartate 4-semialdehyde + Nicotinamide adenine dinucleotide phosphate + hydrogenphosphate ⇌ 4-Phospho-L-aspartate + proton + Nicotinamide adenine dinucleotide phosphate - reduced | cytoplasm | 1.2.1.11 | 1051654.3.54_2.peg | -
choline dehydrogenase | Choline + Nicotinamide adenine dinucleotide → betaine aldehyde + proton + Nicotinamide adenine dinucleotide - reduced | cytoplasm | 1.1.1.-, 1.1.1.1 | LCACRF28_RS05670 or WP_003576777.1 or WP_003583714.1 or LCACRF28_RS10575 or WP_003585864.1 | -
glycine cleavage complex | S-Aminomethyldihydrolipoylprotein + 5,6,7,8-Tetrahydrofolate → Dihydrolipolprotein + 5,10-Methylenetetrahydrofolate + Ammonium | cytoplasm | 2.1.2.10 | (unknown gene and LCACRF28_RS08740) or LCACRF28_RS05545 or WP_003584859.1 | -
glycine-cleavage complex | Dihydrolipolprotein + Nicotinamide adenine dinucleotide → proton + Lipoylprotein + Nicotinamide adenine dinucleotide - reduced | cytoplasm | 1.8.1.4 | (unknown gene and LCACRF28_RS08740) or unknown genes and LCACRF28_RS08740) | -
Glycine Hydroxymethyltransferase, Reversible | L-serine + 5,6,7,8-Tetrahydrofolate ⇌ Glycine + Water + 5,10-Methylenetetrahydrofolate | cytoplasm | 2.1.2.1 | 1051654.3.1073.peg | -
glycerate dehydrogenase | proton + 3-hydroxypyruvate + Nicotinamide adenine dinucleotide - reduced ⇌ D-glycerate + Nicotinamide adenine dinucleotide | cytoplasm | 1.1.1.29 | LCACRF28_RS05880 or LCACRF28_RS05880 or LCACRF28_RS05880 | -
Glycerate dehydrogenase (NADP) | proton + 3-hydroxypyruvate + Nicotinamide adenine dinucleotide phosphate - reduced ⇌ D-glycerate + Nicotinamide adenine dinucleotide phosphate | cytoplasm | 1.1.1.79, 1.1.1.81 | LCACRF28_RS05880 or LCACRF28_RS05880 | -
homoserine dehydrogenase (NADH) | L-homoserine + Nicotinamide adenine dinucleotide ⇌ L-Aspartate 4-semialdehyde + proton + Nicotinamide adenine dinucleotide - reduced | cytoplasm | 1.1.1.3 | 1051654.3.2317.peg | -
homoserine dehydrogenase (NADPH) | L-homoserine + Nicotinamide adenine dinucleotide phosphate ⇌ L-Aspartate 4-semialdehyde + proton + Nicotinamide adenine dinucleotide phosphate - reduced | cytoplasm | 1.1.1.3 | 1051654.3.2317.peg | -
homoserine kinase | ATP + L-homoserine → ADP + proton + O-phosphonato-L-homoserine(2-) | cytoplasm | 2.7.1.39 | 1051654.3.2315_6.peg | -
Threonine Synthase | Water + O-phosphonato-L-homoserine(2-) → hydrogenphosphate + L-threonine | cytoplasm | 4.2.3.1 | 1051654.3.2316.peg | -
L-Threonine Deaminase | L-threonine → 2-Oxobutanoate + Ammonium | cytoplasm | 4.3.1.19 | 1051654.3.2343_2.peg | -
3-Phospho-D-glycerateNAD+ 2-oxidoreductase | 3-Phospho-D-glycerate + Nicotinamide adenine dinucleotide ⇌ 3-phosphonatooxypyruvate(3-) + proton + Nicotinamide adenine dinucleotide - reduced | cytoplasm | 1.1.1.95 | 1051654.3.1400.peg or 1051654.3.196.peg | -
Phosphoserine Transaminase | 3-phosphonatooxypyruvate(3-) + L-glutamate → 2-Oxoglutarate + O-Phospho-L-serine | cytoplasm | 2.6.1.52 | - | -
Phosphoserine Phosphatase (L-Serine) | Water + O-Phospho-L-serine → hydrogenphosphate + L-serine | cytoplasm | 3.1.3.3 | - | -

Genes: 1051654.3.54_2.peg, 1051654.3.2318.peg, 1051654.3.52.peg, LCACRF28_RS05670, WP_003576777.1, WP_003583714.1, LCACRF28_RS10575, WP_003585864.1, LCACRF28_RS08740, LCACRF28_RS05545, WP_003584859.1, 1051654.3.1073.peg, LCACRF28_RS05880, 1051654.3.2317.peg, 1051654.3.2315_6.peg, 1051654.3.1400.peg, 1051654.3.196.peg, 1051654.3.2343_2.peg, 1051654.3.2316.peg